Valine, leucine and isoleucine biosynthesis in an organism or community that the file does not name
Subsystem of 2015_02_16_model (marichards/methanococcus), a genome-scale metabolic model of an organism or community that the file does not name. It holds 14 reactions and 10 genes.
The model file names no subsystems; reactions are grouped by the subsystem or pathway that their identifiers have in BiGG, VMH, KEGG or MetaCyc, so a group may be only a fragment of its pathway.

1. 3-Carboxy-3-hydroxy-4-methylpentanoate 3-methyl-2-oxobutanoate-lyase (rxn00902_c0), EC 2.3.3.13, 4.1.3.12
   Acetyl-CoA + H2O + 3-Methyl-2-oxobutanoate => H + CoA + 2-Isopropylmalate  (cytosol)
   Genes: mmp1063

2. 2-Isopropylmalate hydro-lyase (rxn02789_c0), EC 4.2.1.33
   2-Isopropylmalate <=> H2O + 2-Isopropylmaleate  (cytosol)
   Genes: mmp0136 or mmp1149

3. 3-Isopropylmalate hydro-lyase (rxn02811_c0), EC 4.2.1.33
   3-Isopropylmalate <=> H2O + 2-Isopropylmaleate  (cytosol)
   Genes: mmp1149 and mmp0136

4. (R)-2,3-Dihydroxy-3-methylpentanoate hydro-lyase (rxn03437_c0), EC 4.2.1.9
   2_3-Dihydroxy-3-methylvalerate => H2O + 3MOP  (cytosol)
   Genes: mmp0318

5. 3-Isopropylmalate:NAD+ oxidoreductase (rxn03062_c0), EC 1.1.1.85
   NAD + 3-Isopropylmalate <=> H + NADH + 2-isopropyl-3-oxosuccinate  (cytosol)
   Genes: mmp0539

6. 2-Oxo-4-methyl-3-carboxypentanoate decarboxylation (rxn01208_c0)
   H + 2-isopropyl-3-oxosuccinate => CO2 + 4MOP  (cytosol)

7. (R)-2,3-Dihydroxy-3-methylpentanoate:NADP+ oxidoreductase (rxn03435_c0), EC 1.1.1.86
   NADP + 2_3-Dihydroxy-3-methylvalerate <=> H + NADPH + R-3-Hydroxy-3-methyl-2-oxopentanoate  (cytosol)
   Genes: mmp0654

8. (S)-2-Aceto-2-hydroxybutanoate:NADP+ oxidoreductase (isomerizing) (rxn03436_c0), EC 1.1.1.86, 5.4.99.3
   2-Aceto-2-hydroxybutanoate <=> R-3-Hydroxy-3-methyl-2-oxopentanoate  (cytosol)
   Genes: mmp0654

9. (R)-2,3-Dihydroxy-3-methylbutanoate:NADP+ oxidoreductase (rxn03068_c0), EC 1.1.1.86
   NADP + 2_3-Dihydroxy-isovalerate <=> H + NADPH + 2-Oxo-3-hydroxyisovalerate  (cytosol)
   Genes: mmp0654

10. Citramalate_synthase (rxn05109_c0), EC 2.3.3.-, 2.3.1.182
   Acetyl-CoA + H2O + Pyruvate => H + CoA + Citramalate  (cytosol)
   Genes: mmp1018

11. (R)-2-Methylmalate hydro-lyase (rxn02749_c0), EC 4.2.1.35
   Citramalate <=> H2O + Citraconate  (cytosol)
   Genes: mmp1149

12. Isopropylmalate_isomerase (rxn02751_c0)
   H2O + Citraconate <=> D-erythro-3-methylmalate  (cytosol)
   Genes: mmp1480

13. Methylmalate_dehydrogenase (rxn00735_c0), EC 1.1.1.85
   NAD + D-erythro-3-methylmalate <=> CO2 + NADH + 2-Oxobutyrate  (cytosol)
   Genes: mmp0539

14. 2-aceto-2-hydroxybutanoate synthase (rxn08043_c0), EC 4.1.3.18
   H + Pyruvate + 2-Oxobutyrate => CO2 + 2-Aceto-2-hydroxybutanoate  (cytosol)
   Genes: mmp0650 or mmp0651

Genes: mmp1063, mmp0318, mmp0539, mmp0654, mmp0136, mmp1149, mmp1018, mmp1480, mmp0650, mmp0651